Cardiolipin Biosynthesis CL(20:5(5Z,8Z,11Z,14Z,17Z)/22:5(7Z,10Z,13Z,16Z,19Z)/18:4(6Z,9Z,12Z,15Z)/22:5(7Z,10Z,13Z,16Z,19Z)) (SMP0341903)

Organism: Mus musculus
Category: Metabolite Pathway / Metabolic

Summary:
Cardiolipin (CL) is an important component of the inner mitochondrial membrane where it constitutes about 20% of the total lipid composition. It is essential for the optimal function of numerous enzymes that are involved in mitochondrial energy metabolism (Wikipedia). Cardiolipin biosynthesis occurs mainly in the mitochondria, but there also exists an alternative synthesis route for CDP-diacylglycerol that takes place in the endoplasmic reticulum. This second route may supplement this pathway. All membrane-localized enzymes are coloured dark green in the image. First, dihydroxyacetone phosphate (or glycerone phosphate) from glycolysis is used by the cytosolic enzyme glycerol-3-phosphate dehydrogenase [NAD(+)] to synthesize sn-glycerol 3-phosphate. Second, the mitochondrial outer membrane enzyme glycerol-3-phosphate acyltransferase esterifies an acyl-group to the sn-1 position of sn-glycerol 3-phosphate to form 1-acyl-sn-glycerol 3-phosphate (lysophosphatidic acid or LPA). Third, the enzyme 1-acyl-sn-glycerol-3-phosphate acyltransferase converts LPA into phosphatidic acid (PA or 1,2-diacyl-sn-glycerol 3-phosphate) by esterifying an acyl-group to the sn-2 position of the glycerol backbone. PA is then transferred to the inner mitochondrial membrane to continue cardiolipin synthesis. Fourth, magnesium-dependent phosphatidate cytidylyltransferase catalyzes the conversion of PA into CDP-diacylglycerol. Fifth, CDP-diacylglycerol--glycerol-3-phosphate 3-phosphatidyltransferase synthesizes phosphatidylglycerophosphate (PGP). Sixth, phosphatidylglycerophosphatase and protein-tyrosine phosphatase dephosphorylates PGP to form phosphatidylglycerol (PG). Last, cardiolipin synthase catalyzes the synthesis of cardiolipin by transferring a phosphatidyl group from a second CDP-diacylglycerol to PG. It requires a divalent metal cation cofactor.

Proteins:
Glycerol-3-phosphate dehydrogenase [NAD(+)], cytoplasmic (Gpd1, P13707); Glycerol-3-phosphate dehydrogenase [NAD(+)], cytoplasmic (Gpd1, Q5DTS5); 1-Acyl-sn-glycerol-3-phosphate acyltransferase epsilon (Agpat5, Q9D1E8); 1-acyl-sn-glycerol-3-phosphate acyltransferase epsilon (Agpat5, Q8CGN6); Phosphatidate cytidylyltransferase 2 (Cds2, Q99L43); Phosphatidate cytidylyltransferase 2 (Cds2, Q6NSU1); CDP-diacylglycerol--glycerol-3-phosphate 3-phosphatidyltransferase, mitochondrial (Pgs1, Q8BHF7); CDP-diacylglycerol--glycerol-3-phosphate 3-phosphatidyltransferase, mitochondrial (Pgs1, Q8R4R7); Phosphatidylglycerophosphatase and protein-tyrosine phosphatase 1 (Ptpmt1, Q66GT5); Phosphatidylglycerophosphatase and protein-tyrosine phosphatase 1 (Ptpmt1, Q9D622); Glycerol-3-phosphate acyltransferase; Cardiolipin synthase

Genes in the diagram:
Gpam, Crls1

Metabolites:
Clupanodonoyl-CoA; Coenzyme A; Cytidine monophosphate; Cytidine triphosphate; Dihydroxyacetone phosphate; Eicosapentaenoyl-CoA; Glycerol 3-phosphate; Hydrogen Ion; LysoPA(20:5(5Z,8Z,11Z,14Z,17Z)/0:0); NAD; NADH; PA(20:5(5Z,8Z,11Z,14Z,17Z)/22:5(7Z,10Z,13Z,16Z,19Z)); PG(16:0/16:0); Phosphate; Pyrophosphate; Water

Reactions among these elements:
1. Dihydroxyacetone phosphate + NADH => Glycerol 3-phosphate + NAD; enzyme: Glycerol-3-phosphate dehydrogenase [NAD(+)], cytoplasmic (Gpd1)
2. Eicosapentaenoyl-CoA + Glycerol 3-phosphate => Coenzyme A + LysoPA(20:5(5Z,8Z,11Z,14Z,17Z)/0:0); enzyme: Glycerol-3-phosphate acyltransferase (Gpam)
3. LysoPA(20:5(5Z,8Z,11Z,14Z,17Z)/0:0) + Clupanodonoyl-CoA => Coenzyme A + PA(20:5(5Z,8Z,11Z,14Z,17Z)/22:5(7Z,10Z,13Z,16Z,19Z)); enzyme: 1-Acyl-sn-glycerol-3-phosphate acyltransferase epsilon

References:
PMID 3027100, PMID 3755721, PMID 3015943, PMID 1721057, PMID 16682971, PMID 16141072